One subsystem of AGORA2 Staphylococcus epidermidis SK135, a genome-scale metabolic model of Staphylococcus epidermidis SK135, version 2.01: 3 reactions and 3 genes.

1. 6, 7-Dihydropteridine Reductase, EC 1.5.1.34
   6,7-dihydrobiopterin + H+ + NADH → NAD+ + 5,6,7,8-tetrahydrobiopterin  (cytosol)
   Genes: HMPREF0797_RS08665 or HMPREF0797_RS08180

2. GTP Cyclohydrolase I, EC 3.5.4.16
   GTP + H2O → 7,8-dihydroneopterin 3-triphosphate(4-) + Formate + H+  (cytosol)
   Genes: 596317.3.497_2.peg

3. NADPH:6, 7-Dihydropteridine Oxidoreductase Ec:1.5.1.34
   6,7-dihydrobiopterin + H+ + NADPH → NADP+ + 5,6,7,8-tetrahydrobiopterin  (cytosol)
   Genes: HMPREF0797_RS08665 or HMPREF0797_RS08180

Subsystem: Tetrahydrobiopterin metabolism